# Protein export - Yersinia pestis D106004
KEGG pathway ypd03060
Organism: Yersinia pestis D106004 (Prokaryotes > Bacteria > Enterobacteria > Yersinia)
Derived from the reference map by orthology, which does not show that the pathway is active here.
Class: Genetic Information Processing > Folding, sorting and degradation

[Genes]
- YPD4_0197: preprotein translocase SecY subunit [K03076]
- YPD4_2796: protein-export membrane protein SecD [K03072]
- secF (YPD4_2795): protein export protein SecF [K03074]
- yajC (YPD4_2797): preprotein translocase subunit YajC [K03210]
- YPD4_3610: membrane protein [K03217]
- secA (YPD4_0494): translocase [K03070; EC 7.4.2.8]
- secB (YPD4_0062): export protein SecB [K03071]
- YPD4_0493: SecA regulator SecM [K13301]
- ffh (YPD4_2887): signal recognition particle protein [K03106; EC 3.6.5.4]
- ftsY (YPD4_3361): cell division protein [K03110]
- tatB (YPD4_3326): Sec-independent protein translocase protein TatB [K03117]
- tatC (YPD4_3325): Sec-independent protein translocase protein TatC [K03118]
- lepB (YPD4_2314): signal peptidase I [K03100; EC 3.4.21.89]
- lspA (YPD4_0414): signal peptidase II [K03101; EC 3.4.23.36]
